Cardiolipin Biosynthesis CL(14:0/18:2(9Z,12Z)/18:4(6Z,9Z,12Z,15Z)/20:2(11Z,14Z)) (PW277372)

Organism: Mus musculus
Category: Metabolic
Propagated by homology from PW202871

Reactions among these elements:
1. Dihydroxyacetone phosphate + NADH => Glycerol 3-phosphate + NAD; catalysed by Glycerol-3-phosphate dehydrogenase [NAD(+)], cytoplasmic (Gpd1)
2. CDP-DG(14:0/18:2(9Z,12Z)) + Glycerol 3-phosphate => PGP(14:0/18:2(9Z,12Z)) + Cytidine monophosphate; catalysed by CDP-diacylglycerol--glycerol-3-phosphate 3-phosphatidyltransferase, mitochondrial
3. Tetradecanoyl-CoA  + Glycerol 3-phosphate => Coenzyme A + LysoPA(14:0/0:0); catalysed by Glycerol-3-phosphate acyltransferase (Gpam), glycerol-3-phosphate acyltransferase
4. LysoPA(14:0/0:0) + Linoleoyl-CoA => Coenzyme A + PA(14:0/18:2(9Z,12Z)); catalysed by 1-Acyl-sn-glycerol-3-phosphate acyltransferase epsilon

Proteins:
Glycerol-3-phosphate dehydrogenase [NAD(+)], cytoplasmic (Gpd1, P13707); Glycerol-3-phosphate dehydrogenase [NAD(+)], cytoplasmic (Gpd1, Q5DTS5); 1-Acyl-sn-glycerol-3-phosphate acyltransferase epsilon (Agpat5, Q9D1E8); 1-acyl-sn-glycerol-3-phosphate acyltransferase epsilon (Agpat5, Q8CGN6); Phosphatidate cytidylyltransferase 2 (Cds2, Q99L43); Phosphatidate cytidylyltransferase 2 (Cds2, Q6NSU1); CDP-diacylglycerol--glycerol-3-phosphate 3-phosphatidyltransferase, mitochondrial (Pgs1, Q8BHF7); CDP-diacylglycerol--glycerol-3-phosphate 3-phosphatidyltransferase, mitochondrial (Pgs1, Q8R4R7); Phosphatidylglycerophosphatase and protein-tyrosine phosphatase 1 (Ptpmt1, Q66GT5); Phosphatidylglycerophosphatase and protein-tyrosine phosphatase 1 (Ptpmt1, Q9D622); Glycerol-3-phosphate acyltransferase; Cardiolipin synthase

Genes in the diagram:
Gpam, Crls1

Metabolites:
CDP-DG(14:0/18:2(9Z,12Z)); Coenzyme A; Cytidine monophosphate; Cytidine triphosphate; Dihydroxyacetone phosphate; Glycerol 3-phosphate; Hydrogen Ion; Linoleoyl-CoA; LysoPA(14:0/0:0); NAD; NADH; PA(14:0/18:2(9Z,12Z)); PG(16:0/16:0); PGP(14:0/18:2(9Z,12Z)); Phosphate; Pyrophosphate; Tetradecanoyl-CoA ; Water

Summary:
Cardiolipin (CL) is an important component of the inner mitochondrial membrane where it constitutes about 20% of the total lipid composition. It is essential for the optimal function of numerous enzymes that are involved in mitochondrial energy metabolism (Wikipedia). Cardiolipin biosynthesis occurs mainly in the mitochondria, but there also exists an alternative synthesis route for CDP-diacylglycerol that takes place in the endoplasmic reticulum. This second route may supplement this pathway. All membrane-localized enzymes are coloured dark green in the image. First, dihydroxyacetone phosphate (or glycerone phosphate) from glycolysis is used by the cytosolic enzyme glycerol-3-phosphate dehydrogenase [NAD(+)] to synthesize sn-glycerol 3-phosphate. Second, the mitochondrial outer membrane enzyme glycerol-3-phosphate acyltransferase esterifies an acyl-group to the sn-1 position of sn-glycerol 3-phosphate to form 1-acyl-sn-glycerol 3-phosphate (lysophosphatidic acid or LPA). Third, the enzyme 1-acyl-sn-glycerol-3-phosphate acyltransferase converts LPA into phosphatidic acid (PA or 1,2-diacyl-sn-glycerol 3-phosphate) by esterifying an acyl-group to the sn-2 position of the glycerol backbone. PA is then transferred to the inner mitochondrial membrane to continue cardiolipin synthesis. Fourth, magnesium-dependent phosphatidate cytidylyltransferase catalyzes the conversion of PA into CDP-diacylglycerol. Fifth, CDP-diacylglycerol--glycerol-3-phosphate 3-phosphatidyltransferase synthesizes phosphatidylglycerophosphate (PGP). Sixth, phosphatidylglycerophosphatase and protein-tyrosine phosphatase dephosphorylates PGP to form phosphatidylglycerol (PG). Last, cardiolipin synthase catalyzes the synthesis of cardiolipin by transferring a phosphatidyl group from a second CDP-diacylglycerol to PG. It requires a divalent metal cation cofactor.